One subsystem of Path2Models BMID000000142086, a genome-scale metabolic model of Micavibrio aeruginosavorus EPB: 14 reactions and 13 genes.
The model assigns no subsystems; reactions are grouped by the KEGG pathway of their KEGG reaction, so a group may be only a fragment of its pathway. Arrows are two-way because the pipeline did not curate directions.

reaction | equation | compartment | EC | gene rule | PMID
ATP:L-aspartate 4-phosphotransferase | ATP + L-aspartate(1-) ⇌ 4-phosphonato-L-aspartic acid(2-) + ADP | intracellular | 2.7.2.4 | A11S_1369 | -
L-Aspartate-4-semialdehyde:NADP+ oxidoreductase (phosphorylating) | H(+) + 4-phosphonato-L-aspartic acid(2-) + NADPH ⇌ L-aspartate 4-semialdehyde + NADP(+) + phosphate | intracellular | 1.2.1.11 | A11S_1839 | -
L-Homoserine:NAD+ oxidoreductase | H(+) + NADH(2-) + L-aspartate 4-semialdehyde ⇌ L-homoserine zwitterion + NAD(+) | intracellular | 1.1.1.3 | A11S_990 | -
L-homoserine:NADP+ oxidoreductase | H(+) + L-aspartate 4-semialdehyde + NADPH ⇌ L-homoserine zwitterion + NADP(+) | intracellular | 1.1.1.3 | A11S_990 | -
2,3,4,5-Tetrahydrodipicolinate:NADP+ oxidoreductase | H(+) + NADPH + (S)-2,3-dihydrodipicolinate ⇌ (S)-2,3,4,5-tetrahydrodipicolinate(2-) + NADP(+) | intracellular | 1.3.1.26 | A11S_1686 | -
2,3,4,5-Tetrahydrodipicolinate:NAD+ oxidoreductase | H(+) + NADH(2-) + (S)-2,3-dihydrodipicolinate ⇌ (S)-2,3,4,5-tetrahydrodipicolinate(2-) + NAD(+) | intracellular | 1.3.1.26 | A11S_1686 | -
Succinyl-CoA:2,3,4,5-tetrahydropyridine-2,6-dicarboxylate N-succinyltransferase | H2O + (S)-2,3,4,5-tetrahydrodipicolinate(2-) + succinyl-CoA(5-) ⇌ CoA + L-2-succinylamino-6-oxoheptanedioate(3-) | intracellular | 2.3.1.117 | A11S_2339 | -
L-aspartate-4-semialdehyde hydro-lyase [adding pyruvate and cyclizing; (2S,4S)-4-hydroxy-2,3,4,5-tetrahydrodipicolinate-forming] | pyruvate + L-aspartate 4-semialdehyde ⇌ H(+) + H2O + (4S)-4-hydroxy-2,3,4,5-tetrahydro-(2S)-dipicolinate | intracellular | 4.3.3.-, 4.3.3.7 | A11S_1609 | -
UDP-N-acetylmuramoyl-L-alanyl-D-glutamyl-meso-2,6-diaminoheptanedioate:D-alanyl-D-alanine ligase(ADP-forming) | H(+) + UDP-N-acetylmuramoyl-L-alanyl-D-glutamyl-6-carboxy-L-lysyl-D-alanyl-D-alanine + ADP + phosphate ⇌ UDP-N-acetylmuramoyl-L-alanyl-D-gamma-glutamyl-meso-2,6-diaminoheptanedioate(4-) + ATP + D-alanyl-D-alanine | intracellular | 6.3.2.10, 6.3.2.15 | A11S_1815 | -
UDP-N-acetylmuramoyl-L-alanyl-D-glutamate:(L)-meso-2,6-diaminoheptanedioate gamma-ligase (ADP-forming) | H(+) + UDP-N-acetylmuramoyl-L-alanyl-D-gamma-glutamyl-meso-2,6-diaminoheptanedioate(4-) + ADP + phosphate ⇌ ATP + meso-2,6-diaminopimelic acid dizwitterion + UDP-N-acetylmuramoyl-L-alanyl-D-glutamate(4-) | intracellular | 6.3.2.13 | A11S_1816 | -
LL-2,6-Diaminoheptanedioate 2-epimerase | (2S,6S)-2,6-diaminopimelic acid dizwitterion ⇌ meso-2,6-diaminopimelic acid dizwitterion | intracellular | 5.1.1.7 | A11S_1446 | -
meso-2,6-diaminoheptanedioate carboxy-lyase (L-lysine-forming) | H(+) + meso-2,6-diaminopimelic acid dizwitterion ⇌ CO(2) + L-lysinium(1+) | intracellular | 4.1.1.20 | A11S_1184 or A11S_1377 | -
N-Succinyl-LL-2,6-diaminoheptanedioate amidohydrolase | succinate(2-) + (2S,6S)-2,6-diaminopimelic acid dizwitterion ⇌ N-(3-carboxylatopropionyl)-LL-2,6-diaminopimelate(2-) + H2O | intracellular | 3.5.1.18 | A11S_2340 | -
2-Hydroxybutane-1,2,4-tricarboxylate hydro-lyase | H2O + but-1-ene-1,2,4-tricarboxylate ⇌ (2R)-homocitrate | intracellular | 4.2.1.114, 4.2.1.36, 4.2.1.79 | A11S_1722 | -

Genes: A11S_1369, A11S_1839, A11S_990, A11S_1815, A11S_1609, A11S_1686, A11S_2339, A11S_2340, A11S_1446, A11S_1184, A11S_1377, A11S_1816, A11S_1722

Subsystem: Lysine biosynthesis